long-chain fatty acid activation in an organism or community that the file does not name
Subsystem of Oscillatoria-nigro-viridis (paromita98/RECONSTRUCTION-OF-GENOME-SCALE-METABOLIC-MODEL), a genome-scale metabolic model of an organism or community that the file does not name. It holds 33 reactions.

1. Butanoate:CoA ligase (AMP-forming), EC 6.2.1.3
   ATP + CoA + Butyrate → PPi + H+ + AMP + Butyryl-CoA  (cytosol)

2. Palmitate:CoA ligase (AMP-forming), EC 6.2.1.3
   ATP + CoA + Palmitate → PPi + H+ + AMP + Palmitoyl-CoA  (cytosol)

3. FACOAL140(ISO), EC 6.2.1.3
   ATP + CoA + fa1 → PPi + AMP + fa1coa  (cytosol)

4. FACOAL150(anteiso), EC 6.2.1.3
   ATP + CoA + fa4 → PPi + AMP + fa4coa  (cytosol)

5. FACOAL150(ISO), EC 6.2.1.3
   ATP + CoA + fa3 → PPi + AMP + fa3coa  (cytosol)

6. FACOAL160(ISO), EC 6.2.1.3
   ATP + CoA + fa6 → PPi + AMP + fa6coa  (cytosol)

7. FACOAL170(anteiso), EC 6.2.1.3
   ATP + CoA + fa12 → PPi + AMP + fa12coa  (cytosol)

8. FACOAL170(ISO), EC 6.2.1.3
   ATP + CoA + fa11 → PPi + AMP + fa11coa  (cytosol)

9. acyl-coenzyme A ligase, EC 6.2.1.3
   ATP + CoA + Myristic acid → PPi + H+ + AMP + Myristoyl-CoA  (cytosol)

10. fatty-acid-CoA ligase (decanoate transport via vectoral Co-A coupling), EC 6.2.1.3
   ATP [cytosol] + CoA [cytosol] + H+ [extracellular space] + Decanoate [extracellular space] → PPi [cytosol] + 2 H+ [cytosol] + AMP [cytosol] + Decanoyl-CoA [cytosol]

11. fatty-acid-CoA ligase (dodecanoate transport via vectoral Co-A coupling), EC 6.2.1.3
   ATP [cytosol] + CoA [cytosol] + H+ [extracellular space] + ddca [extracellular space] → PPi [cytosol] + 2 H+ [cytosol] + AMP [cytosol] + Lauroyl-CoA [cytosol]

12. fatty-acid-CoA ligase (tetradecanoate transport via vectoral Co-A coupling), EC 6.2.1.3
   ATP [cytosol] + CoA [cytosol] + H+ [extracellular space] + Myristic acid [extracellular space] → PPi [cytosol] + 2 H+ [cytosol] + AMP [cytosol] + Myristoyl-CoA [cytosol]

13. fatty-acid-CoA ligase (tetradecenoate transport via vectoral Co-A coupling), EC 6.2.1.3
   ATP [cytosol] + CoA [cytosol] + H+ [extracellular space] + tetradecenoate [extracellular space] → PPi [cytosol] + H+ [cytosol] + AMP [cytosol] + Tetradecenoyl-CoA [cytosol]

14. fatty-acid-CoA ligase (hexadecanoate transport via vectoral Co-A coupling), EC 6.2.1.3
   ATP [cytosol] + CoA [cytosol] + H+ [extracellular space] + Palmitate [extracellular space] → PPi [cytosol] + 2 H+ [cytosol] + AMP [cytosol] + Palmitoyl-CoA [cytosol]

15. fatty-acid-CoA ligase (hexadecenoate transport via vectoral Co-A coupling), EC 6.2.1.3
   ATP [cytosol] + CoA [cytosol] + H+ [extracellular space] + hexadecenoate [extracellular space] → PPi [cytosol] + H+ [cytosol] + AMP [cytosol] + Hexadecenoyl-CoA [cytosol]

16. fatty-acid-CoA ligase (octadecanoate transport via vectoral Co-A coupling), EC 6.2.1.3
   ATP [cytosol] + CoA [cytosol] + H+ [extracellular space] + ocdca [extracellular space] → PPi [cytosol] + 2 H+ [cytosol] + AMP [cytosol] + strcoa [cytosol]

17. fatty-acid-CoA ligase (octadecenoate transport via vectoral Co-A coupling), EC 6.2.1.3
   ATP [cytosol] + CoA [cytosol] + H+ [extracellular space] + octadecenoate [extracellular space] → PPi [cytosol] + H+ [cytosol] + AMP [cytosol] + Octadecenoyl-CoA [cytosol]

18. fatty-acid-CoA ligase (hexanoate transport via vectoral Co-A coupling), EC 6.2.1.3
   ATP [cytosol] + CoA [cytosol] + H+ [extracellular space] + Hexanoate [extracellular space] → PPi [cytosol] + 2 H+ [cytosol] + AMP [cytosol] + Hexanoyl-CoA [cytosol]

19. fatty-acid-CoA ligase (octanoate transport via vectoral Co-A coupling), EC 6.2.1.3
   ATP [cytosol] + CoA [cytosol] + H+ [extracellular space] + octanoate [extracellular space] → PPi [cytosol] + 2 H+ [cytosol] + AMP [cytosol] + Octanoyl-CoA [cytosol]

20. octanoyl-CoA ligase, EC 6.2.1.3
   ATP + CoA + octanoate → PPi + H+ + AMP + Octanoyl-CoA  (cytosol)

21. fatty-acid--CoA ligase (octadecynoate), EC 6.2.1.3
   ATP + CoA + octadecynoate → PPi + AMP + Octadecynoyl-CoA  (cytosol)

22. acyl-coenzyme A ligase, EC 6.2.1.3
   ATP + CoA + ocdca → PPi + H+ + AMP + strcoa  (cytosol)

23. acyl-coenzyme A ligase, EC 6.2.1.3
   ATP + CoA + ddca → PPi + H+ + AMP + Lauroyl-CoA  (cytosol)

24. fatty-acid--CoA ligase (decanoate), peroxisomal, EC 6.2.1.3
   ATP + CoA + Decanoate → PPi + H+ + AMP + Decanoyl-CoA  (cytosol)

25. fatty-acid--CoA ligase (Iso-C16:1), EC 6.2.1.3
   ATP + CoA + Fatty acid (Iso-C16:1) ⇌ PPi + H+ + AMP + Iso-C16:1 CoA  (cytosol)

26. fatty-acid--CoA ligase (anteiso-C17:1), EC 6.2.1.3
   ATP + CoA + Fatty acid (Anteiso-C17:1) ⇌ PPi + H+ + AMP + Anteiso-C17:1 CoA  (cytosol)

27. fatty-acid--CoA ligase (Iso-C17:1), EC 6.2.1.3
   ATP + CoA + Fatty acid (Iso-C17:1) ⇌ PPi + H+ + AMP + Iso-C17:1 CoA  (cytosol)

28. fatty-acid--CoA ligase (Iso-C14:0), EC 6.2.1.3
   ATP + CoA + fa1 → PPi + AMP + Iso-C14:0 CoA  (cytosol)

29. fatty-acid--CoA ligase (anteiso-C15:0), EC 6.2.1.3
   ATP + CoA + fa4 → PPi + AMP + Anteiso-C15:0 CoA  (cytosol)

30. fatty-acid--CoA ligase (Iso-C15:0), EC 6.2.1.3
   ATP + CoA + fa3 → PPi + AMP + Iso-C15:0 CoA  (cytosol)

31. fatty-acid--CoA ligase (Iso-C16:0), EC 6.2.1.3
   ATP + CoA + fa6 → PPi + AMP + Iso-C16:0 CoA  (cytosol)

32. fatty-acid--CoA ligase (Iso-C17:0), EC 6.2.1.3
   ATP + CoA + fa11 → PPi + AMP + Iso-C17:0 CoA  (cytosol)

33. acyl coa transferase (c18:1(c9)), EC 6.2.1.3
   ATP + CoA + Oleate → PPi + H+ + AMP + cis-octadec-9-enoyl-coa  (cytosol)